One subsystem of Model Exported from COBRA Toolbox (emilpaulitz/PCM), a genome-scale metabolic model of Arabidopsis thaliana: 4 reactions and 4 genes.

reaction | equation | compartment | EC | gene rule | PMID
CBP synthase | H2O, water + 2 Adenosine 5-triphosphate + Glutamine + Bicarbonate => 2 Adenosine 5-diphosphate + Orthophosphate + Glutamate + 2 H+, proton + Carbamoyl phosphate | chloroplast | 6.3.5.5 | lcl_JAAGAX010000010.1_prot_KAF2300535.1_193 and lcl_JAAGAX010000018.1_prot_KAF2284358.1_1852 | -
2-(Nomega-L-arginino)succinate arginine-lyase (fumarate-forming) | N-(L-Arginino)succinate <=> L-Arginine + 2 H+, proton + Fumarate | chloroplast | 4.3.2.1 | - | -
Carbamoyl-phosphate:L-ornithine carbamoyltransferase | L-Ornithine + Carbamoyl phosphate <=> Orthophosphate + L-Citrulline | chloroplast | 2.1.3.3 | lcl_JAAGAX010000001.1_prot_KAF2324598.1_441 or lcl_JAAGAX010000006.1_prot_KAF2310002.1_1487 | -
L-Citrulline:L-aspartate ligase (AMP-forming) | Adenosine 5-triphosphate + Aspartate + L-Citrulline => Diphosphate, Pyrophosphate + Adenosine 5-monophosphate + N-(L-Arginino)succinate | chloroplast | 6.3.4.5 | - | -

Subsystem: MetaCyc:L-arginine biosynthesis I (via L-ornithine)